One subsystem of NdisplodereJUm2807 (maureencarey/paradigm), a genome-scale metabolic model of an organism or community that the file does not name: 21 reactions and 18 genes.
The model file names no subsystems; reactions are grouped by the subsystem or pathway that their identifiers have in BiGG, VMH, KEGG or MetaCyc, so a group may be only a fragment of its pathway.

- ATP + D-Glucose -> ADP + D-Glucose 6-phosphate + H+ in the cytoplasm. Hexokinase (D-glucose:ATP) (EC 2.7.1.1, 2.7.1.2), encoded by NEDG_00921-t36_1-p1.
- D-Glucose 6-phosphate -> D-Fructose 6-phosphate in the cytoplasm. Glucose-6-phosphate isomerase (EC 5.3.1.9), encoded by NEDG_00176-t36_1-p1.
- ATP + D-Fructose 6-phosphate -> ADP + D-Fructose 1,6-bisphosphate + H+ in the cytoplasm. Phosphofructokinase (EC 2.7.1.11), encoded by (NEDG_01031-t36_1-p1 and NEDG_01031-t36_1-p1) or NEDG_01031-t36_1-p1.
- Beta D glucose 6 phosphate -> D-Fructose 6-phosphate in the cytoplasm. Glucose 6 phosphate isomerase (EC 5.3.1.9), encoded by NEDG_00176.
- Beta D glucose 6 phosphate -> Beta-D-Fructose 6-phosphate in the cytoplasm. Glucose-6-phosphate isomerase (g6p-B) (EC 5.3.1.9), encoded by NEDG_00176.
- ATP + Beta-D-Fructose 6-phosphate -> ADP + Beta-D-Fructose 1,6-bisphosphate + H+ in the cytoplasm. Phosphofructokinase (EC 2.7.1.11), encoded by NEDG_01031.
- Beta-D-Fructose 1,6-bisphosphate -> Dihydroxyacetone phosphate + Glyceraldehyde 3-phosphate in the cytoplasm. Fructose-bisphosphate aldolase, flagellar (EC 4.1.2.13), encoded by NEDG_01206-t36_1-p1.
- Dihydroxyacetone phosphate -> Glyceraldehyde 3-phosphate in the cytoplasm. Triose-phosphate isomerase (EC 5.3.1.1), encoded by NEDG_01259-t36_1-p1.
- Glyceraldehyde 3-phosphate + Nicotinamide adenine dinucleotide + Phosphate -> 3-Phospho-D-glyceroyl phosphate + H+ + Nicotinamide adenine dinucleotide - reduced in the cytoplasm. Glyceraldehyde-3-phosphate dehydrogenase (EC 1.2.1.12, 1.2.1.59), encoded by NEDG_00065-t36_1-p1.
- 3-Phospho-D-glyceroyl phosphate -> 2 3 Disphospho D glycerate + H+ in the cytoplasm. Diphosphoglyceromutase (EC 5.4.2.4), encoded by NEDG_00860-t36_1-p1.
- 3-Phospho-D-glyceroyl phosphate + H+ + Nicotinamide adenine dinucleotide phosphate - reduced -> Glyceraldehyde 3-phosphate + Nicotinamide adenine dinucleotide phosphate + Phosphate in the cytoplasm. Glyceraldehyde-3-phosphate dehydrogenase (NAD(P)+) (phosphorylating) (EC 1.2.1.59, 1.2.1.13), encoded by NEDG_00065 or NEDG_01259.
- Beta-D-Fructose 1,6-bisphosphate -> Dihydroxyacetone phosphate + Glyceraldehyde 3-phosphate in the cytoplasm. Fructose-bisphosphate aldolase (EC 4.1.2.13), encoded by NEDG_01206-t36_1-p1.
- Beta-D-Fructose 1,6-bisphosphate -> Dihydroxyacetone phosphate + Glyceraldehyde 3-phosphate in the cytoplasm. Fructose-bisphosphate aldolase, mitochondria (EC 4.1.2.13), encoded by NEDG_01206-t36_1-p1.
- Glycerol 3-phosphate + Nicotinamide adenine dinucleotide -> Dihydroxyacetone phosphate + H+ + Nicotinamide adenine dinucleotide - reduced in the cytoplasm. Sn-Glycerol-3-phosphate:NAD+ 2-oxidoreductase Glycerophospholipid metabolism EC:1.1.1.8 (EC 1.1.1.94), encoded by NEDG_00969.
- ADP + H+ + Phosphoenolpyruvate -> ATP + Pyruvate in the cytoplasm. Pyruvate kinase (EC 2.7.1.40), encoded by NEDG_01265-t36_1-p1.
- Coenzyme A + Nicotinamide adenine dinucleotide + Pyruvate -> Acetyl-CoA + CO2 + Nicotinamide adenine dinucleotide - reduced in the cytoplasm. Pyruvate dehydrogenase (EC 2.3.1.12, 1.8.1.4, 1.2.4.1, 1.2.1.51), encoded by (NEDG_00211-t36_1-p1 and NEDG_00926-t36_1-p1) or NEDG_00926-t36_1-p1.
- D-Glycerate 2-phosphate -> H2O + Phosphoenolpyruvate in the cytoplasm. Enolase (EC 4.2.1.11), encoded by NEDG_01818-t36_1-p1.
- D-Glycerate 2-phosphate -> 3-Phospho-D-glycerate in the cytoplasm. Phosphoglycerate mutase (EC 5.4.2.1, 5.4.2.12, 5.4.2.11), encoded by NEDG_00860-t36_1-p1.
- 3-Phospho-D-glycerate + ATP -> 3-Phospho-D-glyceroyl phosphate + ADP in the cytoplasm. Phosphoglycerate kinase (EC 2.7.2.3), encoded by NEDG_01796-t36_1-p1.
- 3-Phospho-D-glycerate -> D-Glycerate 2-phosphate in the cytoplasm. Phosphoglycerate mutase, flagellar (EC 5.4.2.1, 5.4.2.12, 5.4.2.11), encoded by NEDG_00860.
- 3-Phospho-D-glycerate -> D-Glycerate 2-phosphate in the cytoplasm. Phosphoglycerate mutase, mitochondria (EC 5.4.2.1, 5.4.2.12, 5.4.2.11), encoded by NEDG_00860.

Subsystem: Glycolysis / Gluconeogenesis